De Novo Triacylglycerol Biosynthesis TG(21:0/16:0/a-25:0) (SMP0035386, PW036288)

Organism: Homo sapiens
Category: Metabolic

Summary
A triglyceride (TG, triacylglycerol, TAG, or triacylglyceride) is an ester derived from glycerol and three fatty acids. Triglycerides are the main constituents of body fat in humans and other animals, as well as vegetable fat. They are also present in the blood to enable the bidirectional transference of adipose fat and blood glucose from the liver, and are a major component of human skin oils. (Wikipedia) De novo biosynthesis of triglycerides is also known as the phosphatidic acid pathway, and it is mainly associated with the liver and adipose tissue. All membrane-localized enzymes are coloured dark green in the image. First, dihydroxyacetone phosphate (or glycerone phosphate) from glycolysis is used by the cytosolic enzyme glycerol-3-phosphate dehydrogenase [NAD(+)] to synthesize sn-glycerol 3-phosphate. Second, the mitochondrial outer membrane enzyme glycerol-3-phosphate acyltransferase esterifies an acyl-group to the sn-1 position of sn-glycerol 3-phosphate to form 1-acyl-sn-glycerol 3-phosphate (lysophosphatidic acid or LPA). The next three steps are localized to the endoplasmic reticulum membrane. The enzyme 1-acyl-sn-glycerol-3-phosphate acyltransferase converts LPA into phosphatidic acid (1,2-diacyl-sn-glycerol 3-phosphate) by esterifying an acyl-group to the sn-2 position of the glycerol backbone. Next, magnesium-dependent phosphatidate phosphatase catalyzes the conversion of phosphatidic acid into diacylglycerol. Last, the enzyme diacylglycerol O-acyltransferase synthesizes triacylglycerol from diacylglycerol and a fatty acyl-CoA.

Reactions
1. NADH + Dihydroxyacetone phosphate + Hydrogen Ion => NAD + Glycerol 3-phosphate; enzyme: Glycerol-3-phosphate dehydrogenase [NAD(+)], cytoplasmic (GPD1)
2. Heneicosanoyl-CoA + Glycerol 3-phosphate => Coenzyme A + LPA(21:0/0:0); enzyme: Glycerol-3-phosphate acyltransferase 1, mitochondrial (GPAM)
3. LPA(21:0/0:0) + Palmityl-CoA => Coenzyme A + PA(21:0/16:0); enzyme: 1-acyl-sn-glycerol-3-phosphate acyltransferase alpha (AGPAT1)
4. Water + PA(21:0/16:0) => DG(21:0/16:0/0:0) + Phosphate; enzyme: Phosphatidate phosphatase LPIN1 (LPIN1)
5. DG(21:0/16:0/0:0) + Anteisopentacosanoyl-CoA => Coenzyme A + TG(21:0/16:0/a-25:0); enzyme: Diacylglycerol O-acyltransferase 1 (DGAT1)

Linked pathways
Glycolysis via Dihydroxyacetone phosphate

Proteins
Glycerol-3-phosphate acyltransferase 1, mitochondrial (GPAM, Q9HCL2); Glycerol-3-phosphate dehydrogenase [NAD(+)], cytoplasmic (GPD1, P21695); 1-acyl-sn-glycerol-3-phosphate acyltransferase alpha (AGPAT1, Q99943); Diacylglycerol O-acyltransferase 1 (DGAT1, O75907); Phosphatidate phosphatase LPIN1 (LPIN1, Q14693)

Metabolites
Anteisopentacosanoyl-CoA; Coenzyme A; DG(21:0/16:0/0:0); Dihydroxyacetone phosphate; Glycerol 3-phosphate; Heneicosanoyl-CoA; Hydrogen Ion; LPA(21:0/0:0); NAD; NADH; PA(21:0/16:0); Palmityl-CoA; Phosphate; TG(21:0/16:0/a-25:0); Water

References
PMID 18238778, PMID 21873652, PMID 16214399, PMID 8944226, PMID 24549054, PMID 7772607, PMID 14702039, PMID 17974005